Cardiolipin Biosynthesis CL(20:2(11Z,14Z)/18:0/16:1(9Z)/18:2(9Z,12Z)) (PW324058)

Organism: Mus musculus
Category: Metabolic
Propagated by homology from PW239930

Reactions among these elements
1. Dihydroxyacetone phosphate + NADH => Glycerol 3-phosphate + NAD; catalysed by Glycerol-3-phosphate dehydrogenase [NAD(+)], cytoplasmic (Gpd1)
2. Eicosadienoyl-CoA + Glycerol 3-phosphate => Coenzyme A + LysoPA(20:2(11Z,14Z)/0:0); catalysed by Glycerol-3-phosphate acyltransferase (Gpam)

Proteins
Glycerol-3-phosphate dehydrogenase [NAD(+)], cytoplasmic (Gpd1, P13707); Glycerol-3-phosphate dehydrogenase [NAD(+)], cytoplasmic (Gpd1, Q5DTS5); 1-Acyl-sn-glycerol-3-phosphate acyltransferase epsilon (Agpat5, Q9D1E8); 1-acyl-sn-glycerol-3-phosphate acyltransferase epsilon (Agpat5, Q8CGN6); Phosphatidate cytidylyltransferase 2 (Cds2, Q99L43); Phosphatidate cytidylyltransferase 2 (Cds2, Q6NSU1); CDP-diacylglycerol--glycerol-3-phosphate 3-phosphatidyltransferase, mitochondrial (Pgs1, Q8BHF7); CDP-diacylglycerol--glycerol-3-phosphate 3-phosphatidyltransferase, mitochondrial (Pgs1, Q8R4R7); Phosphatidylglycerophosphatase and protein-tyrosine phosphatase 1 (Ptpmt1, Q66GT5); Phosphatidylglycerophosphatase and protein-tyrosine phosphatase 1 (Ptpmt1, Q9D622); Glycerol-3-phosphate acyltransferase; Cardiolipin synthase

Genes in the diagram
Gpam, Crls1

Metabolites
CDP-DG(16:1(9Z)/18:2(9Z,12Z)); Coenzyme A; Cytidine monophosphate; Cytidine triphosphate; Dihydroxyacetone phosphate; Eicosadienoyl-CoA; Glycerol 3-phosphate; Hydrogen Ion; LysoPA(20:2(11Z,14Z)/0:0); NAD; NADH; PA(20:2(11Z,14Z)/18:0); PG(16:0/16:0); Phosphate; Pyrophosphate; Stearoyl-CoA; Water

Summary
Cardiolipin (CL) is an important component of the inner mitochondrial membrane where it constitutes about 20% of the total lipid composition. It is essential for the optimal function of numerous enzymes that are involved in mitochondrial energy metabolism (Wikipedia). Cardiolipin biosynthesis occurs mainly in the mitochondria, but there also exists an alternative synthesis route for CDP-diacylglycerol that takes place in the endoplasmic reticulum. This second route may supplement this pathway. All membrane-localized enzymes are coloured dark green in the image. First, dihydroxyacetone phosphate (or glycerone phosphate) from glycolysis is used by the cytosolic enzyme glycerol-3-phosphate dehydrogenase [NAD(+)] to synthesize sn-glycerol 3-phosphate. Second, the mitochondrial outer membrane enzyme glycerol-3-phosphate acyltransferase esterifies an acyl-group to the sn-1 position of sn-glycerol 3-phosphate to form 1-acyl-sn-glycerol 3-phosphate (lysophosphatidic acid or LPA). Third, the enzyme 1-acyl-sn-glycerol-3-phosphate acyltransferase converts LPA into phosphatidic acid (PA or 1,2-diacyl-sn-glycerol 3-phosphate) by esterifying an acyl-group to the sn-2 position of the glycerol backbone. PA is then transferred to the inner mitochondrial membrane to continue cardiolipin synthesis. Fourth, magnesium-dependent phosphatidate cytidylyltransferase catalyzes the conversion of PA into CDP-diacylglycerol. Fifth, CDP-diacylglycerol--glycerol-3-phosphate 3-phosphatidyltransferase synthesizes phosphatidylglycerophosphate (PGP). Sixth, phosphatidylglycerophosphatase and protein-tyrosine phosphatase dephosphorylates PGP to form phosphatidylglycerol (PG). Last, cardiolipin synthase catalyzes the synthesis of cardiolipin by transferring a phosphatidyl group from a second CDP-diacylglycerol to PG. It requires a divalent metal cation cofactor.